NAD Salvage (SMP0644811)

Organism: Parabacteroides merdae ATCC 43184
Category: Metabolite Pathway / Metabolic
Propagated by homology from SMP0000850

Description:
NAD molecules have a relatively short half-life. NAD can be degraded by enzymes, and the degraded NAD molecule can be recouped by NAD salvage cycles. NAD salvage cycles can be used for recycling degraded NAD products such as nicotinamide and nicotinamide D-ribonucleotide. NAD salvage cycles can also be used for absorption of exogenous NAD+. NAD reacts spontaneously with water resulting in the release of hydrogen ion, AMP and beta-nicotinamide D-ribonucleotide. This enzyme can either interact spontaneously with water resulting in the release of D-ribofuranose 5-phosphate, hydrogen ion and Nacinamide. On the other hand beta-nicotinamide D-ribonucleotide can also react with water through NMN amidohydrolase resulting in ammonium, and Nicotinate beta-D-ribonucleotide. Also it can interact with water spontaneously resulting in the release of phosphate resulting in a Nicotinamide riboside. Niacinamide interacts with water through a nicotinamidase resulting in a release of ammonium and nicotinic acid. Nicotinic acid interacts with water and phosphoribosyl pyrophosphate through an ATP driven nicotinate phosphoribosyltransferase resulting in the release of ADP, pyrophosphate and phosphate and nicotinate beta-D-ribonucleotide. Nicotinamide riboside interacts with an ATP driven NadR DNA-binding transcriptional repressor and NMN adenylyltransferase (Escherichia coli) resulting in a ADP, hydrogen ion and beta-nicotinamide D-ribonucleotide. The latter interacts with ATP and hydrogen ions through NadR DNA-binding transcriptional repressor and NMN adenylyltransferase resulting in pyrophosphate and NAD. Nicotinate beta-D-ribonucleotide is adenylated through the interaction with ATP and a hydrogen ion through a nicotinate-mononucleotide adenylyltransferase resulting in pyrophosphate and Nicotinic acid adenine dinucleotide. Nicotinic acid adenine dinucleotide interacts with L-glutamine and water through an ATP driven NAD synthease, NH3-dependent resulting in AMP, pyrophosphate, hydrogen ion, L-glutamic acid and NAD.